Ether lipid metabolism in Acidithiobacillus ferrooxidans (strain ATCC 53993)
Subsystem of Path2Models BMID000000140421, a genome-scale metabolic model of Acidithiobacillus ferrooxidans (strain ATCC 53993). It holds 2 reactions and 1 gene.
The model assigns no subsystems; reactions are grouped by the KEGG pathway of their KEGG reaction, so a group may be only a fragment of its pathway. Arrows are two-way because the pipeline did not curate directions.

- H(+) + phosphoethanolamine + 1-O-(alk-1-enyl)-2-O-acylglycerol ⇌ 1-(alk-1-enyl)-2-acyl-sn-glycero-3-phosphoethanolamine + H2O in the intracellular. Plasmenylethanolamine ethanolamine phosphohydrolase (EC 3.1.4.3), encoded by Lferr_1914.
- H(+) + 1-(alk-1-enyl)-2-acyl-sn-glycero-3-phosphoethanolamine + CMP ⇌ 1-O-(alk-1-enyl)-2-O-acylglycerol + CDP-ethanolamine(1-) in the intracellular. R07384 (EC 2.7.8.1), encoded by Lferr_1914.